AGORA2 Streptococcus agalactiae BSU248: Vitamin B2 metabolism
Organism: Streptococcus agalactiae BSU248
13 reactions and 15 genes.

reaction | equation | compartment | EC | gene rule | PMID
3,4-Dihydroxy-2-butanone-4-phosphate synthase | D-ribulose 5-phosphate(2-) -> 3,4-dihydroxy-2-butanone 4-phosphate + Formate + H+ | cytosol | 4.1.99.12 | 1105279.3.1163_6.peg | -
riboflavin synthase | 4-(1-D-Ribitylamino)-5-aminouracil + 3,4-dihydroxy-2-butanone 4-phosphate -> 6,7-Dimethyl-8-(1-D-ribityl)lumazine + 2 H2O + phosphate | cytosol | 2.5.1.9 | 1105279.3.1164_8.peg | -
riboflavin synthase | 2 6,7-Dimethyl-8-(1-D-ribityl)lumazine -> 4-(1-D-Ribitylamino)-5-aminouracil + Riboflavin | cytosol | 2.5.1.9 | 1105279.3.1162_10.peg | -
Riboflavin Kinase | ATP + Riboflavin -> ADP + FMN + H+ | cytosol | 2.7.1.26 | 1105279.3.2070_19_17.peg | -
FMN Adenylyltransferase | ATP + FMN + H+ -> FAD + Diphosphate | cytosol | 2.7.7.2 | 1105279.3.2070_19_17.peg | -
FMN reductase | FMN + H+ + NADH -> Reduced FMN + NAD+ | cytosol | 1.5.1.29 | WP_000766632.1 or WP_000673642.1 | -
diaminohydroxyphosphoribosylaminopryrimidine deaminase (25drapp) | 2,5-Diamino-6-(ribosylamino)-4-(3H)-pyrimidinone 5-phosphate + H2O + H+ -> 5-Amino-6-(5-phosphoribosylamino)uracil + Ammonium | cytosol | 3.5.4.26 | 1105279.3.1161_2_5.peg | -
5-amino-6-(5-phosphoribosylamino)uracil reductase | 5-Amino-6-(5-phosphoribosylamino)uracil + H+ + NADPH -> 5-Amino-6-(5-phosphoribitylamino)uracil + NADP+ | cytosol | 1.1.1.193 | 1105279.3.1161_2_5.peg | -
pyrimidine phosphatase | 5-Amino-6-(5-phosphoribitylamino)uracil + H2O -> 4-(1-D-Ribitylamino)-5-aminouracil + phosphate | cytosol | 3.1.3.- | - | -
GTP cyclohydrolase II | GTP + 3 H2O -> 2,5-Diamino-6-hydroxy-4-(5-phosphoribosylamino)-pyrimidine + Formate + 2 H+ + Diphosphate | cytosol | 3.5.4.25 | 1105279.3.1163_6.peg | -
diaminohydroxyphosphoribosylaminopyrimidine deaminase | 2,5-Diamino-6-hydroxy-4-(5-phosphoribosylamino)-pyrimidine + H2O + H+ -> 5-Amino-6-(5-phosphoribosylamino)uracil + Ammonium | cytosol | 3.5.4.26 | SAG0095_RS115615 and SAG0095_RS115615 | -
GTP diphosphokinase | ATP + GTP -> AMP + Guanosine 3-diphosphate 5-triphosphate + H+ | cytosol | 2.7.6.5 | SAG0095_RS112765 or (WP_000061344.1 or QOR44_RS09180 [WP_000237872.1] or WP_000449636.1 or SAG0095_RS111585 or SAG0095_RS120055) | -
5-Nucleotidase (dTMP) | H2O + NMN -> phosphate + N-Ribosylnicotinamide | cytosol | 3.1.3.35, 3.1.3.5, 3.1.3.89 | SAG0095_RS120035 | -